Butanoate metabolism - Bordetella parapertussis Bpp5
KEGG pathway bpar00650
Organism: Bordetella parapertussis Bpp5 (Prokaryotes > Bacteria > Betaproteobacteria > Bordetella)
Projected from a reference pathway through KEGG orthologs, so not all of it need apply to this organism.
Only part of this genome's gene assignments is listed here.
Class: Metabolism > Carbohydrate metabolism

GABA (gamma-Aminobutyrate) shunt (module M00027, partly present):
1) L-Glutamate => 4-Aminobutanoate. Reaction R00261.
2) 4-Aminobutanoate <=> Succinate semialdehyde. 4-Aminobutanoate + 2-Oxoglutarate <=> Succinate semialdehyde + L-Glutamate (R01648, EC 2.6.1.19). Catalysed by 4-aminobutyrate aminotransferase: goaG (BN117_1510); 4-aminobutyrate aminotransferase / (S)-3-amino-2-methylpropionate transaminase / 5-aminovalerate transaminase: BN117_1757. Alternatively: 4-Aminobutanoate + Pyruvate <=> Succinate semialdehyde + L-Alanine (R10178, EC 2.6.1.96). Catalysed by 4-aminobutyrate---pyruvate transaminase: BN117_1750.
3) Succinate semialdehyde => Succinate. Succinate semialdehyde + NAD+ + H2O <=> Succinate + NADH + H+ (R00713, EC 1.2.1.16). Catalysed by succinate-semialdehyde dehydrogenase / glutarate-semialdehyde dehydrogenase: BN117_0040, gabD (BN117_1509). Alternatively: Succinate semialdehyde + NADP+ + H2O <=> Succinate + NADPH + H+ (R00714, EC 1.2.1.16, 1.2.1.79). Catalysed by succinate-semialdehyde dehydrogenase / glutarate-semialdehyde dehydrogenase: BN117_0040, gabD.

Ketone body biosynthesis, acetyl-CoA => acetoacetate/3-hydroxybutyrate/acetone (module M00088, partly present):
1) Acetyl-CoA <=> Acetoacetyl-CoA. 2 Acetyl-CoA <=> CoA + Acetoacetyl-CoA (R00238, EC 2.3.1.16, 2.3.1.9). Catalysed by acetyl-CoA C-acetyltransferase: BN117_0574, BN117_0623, BN117_1498, BN117_1586, BN117_2550, BN117_2875, BN117_3110, BN117_4312, BN117_4350, BN117_4494.
2) Acetoacetyl-CoA + Acetyl-CoA => (S)-3-Hydroxy-3-methylglutaryl-CoA. Reaction R01978.
3) (S)-3-Hydroxy-3-methylglutaryl-CoA => Acetoacetate + Acetyl-CoA. (S)-3-Hydroxy-3-methylglutaryl-CoA <=> Acetyl-CoA + Acetoacetate (R01360, EC 4.1.3.4). Catalysed by hydroxymethylglutaryl-CoA lyase: hmgcL (BN117_0238), BN117_0504, BN117_0592, hmgL (BN117_0672), hmgL (BN117_2859).
4) Acetoacetate <=> (R)-3-Hydroxybutanoate. (R)-3-Hydroxybutanoate + NAD+ <=> Acetoacetate + NADH + H+ (R01361, EC 1.1.1.30). Catalysed by 3-hydroxybutyrate dehydrogenase: BN117_3404.
5) From the product of step 3: Acetoacetate => Acetone. Reaction R01366.

Further reactions:
- Acetoacetate <=> Acetoacetyl-CoA. Succinyl-CoA + Acetoacetate <=> Succinate + Acetoacetyl-CoA (R00410, EC 2.8.3.5). Catalysed by 3-oxoacid CoA-transferase subunit A: scoA (BN117_0356), BN117_3230; 3-oxoacid CoA-transferase subunit B: scoB (BN117_0355), BN117_3229.
- Succinate <=> Fumarate. Quinone + Succinate <=> Hydroquinone + Fumarate (R02164, EC 1.3.5.1). Catalysed by succinate dehydrogenase flavoprotein subunit: sdhA (BN117_3192); succinate dehydrogenase iron-sulfur subunit: sdhB (BN117_3191); succinate dehydrogenase cytochrome b subunit: sdhC (BN117_3194); succinate dehydrogenase membrane anchor subunit: sdhD (BN117_3193).
- (R)-Malate <=> Pyruvate. (R)-Malate + NAD+ <=> Pyruvate + CO2 + NADH + H+ (R00215, EC 1.1.1.83). Catalysed by tartrate dehydrogenase/decarboxylase / D-malate dehydrogenase: BN117_1763, BN117_4140.
- Pyruvate => (S)-2-Acetolactate. (S)-2-Acetolactate + CO2 <=> 2 Pyruvate (R00226, EC 2.2.1.6). Catalysed by acetolactate synthase I/III small subunit: ilvH (BN117_3399).
- Crotonoyl-CoA <=> (S)-3-Hydroxybutanoyl-CoA. (S)-3-Hydroxybutanoyl-CoA <=> Crotonoyl-CoA + H2O (R03026, EC 4.2.1.17). Catalysed by enoyl-CoA hydratase: BN117_4214.
- (S)-3-Hydroxybutanoyl-CoA <=> Acetoacetyl-CoA. (S)-3-Hydroxybutanoyl-CoA + NAD+ <=> Acetoacetyl-CoA + NADH + H+ (R01975, EC 1.1.1.35). Catalysed by 3-hydroxyacyl-CoA dehydrogenase: BN117_4351.
- (S)-3-Hydroxybutanoyl-CoA <=> Acetoacetyl-CoA. (S)-3-Hydroxybutanoyl-CoA + NADP+ <=> Acetoacetyl-CoA + NADPH + H+ (R01976, EC 1.1.1.157). Catalysed by 3-hydroxybutyryl-CoA dehydrogenase: BN117_1257, paaH (BN117_4183).
- (R)-3-Hydroxybutanoyl-CoA <=> Acetoacetyl-CoA. (R)-3-Hydroxybutanoyl-CoA + NADP+ <=> Acetoacetyl-CoA + NADPH + H+ (R01977, EC 1.1.1.36). Catalysed by acetoacetyl-CoA reductase: phbB (BN117_3159).
- (R)-3-Hydroxybutanoyl-CoA <=> Crotonoyl-CoA. (R)-3-Hydroxybutanoyl-CoA <=> Crotonoyl-CoA + H2O (R03027, EC 4.2.1.55). Catalysed by 3-hydroxybutyryl-CoA dehydratase: BN117_3721.
- (R)-3-Hydroxybutanoyl-CoA <=> Poly-beta-hydroxybutyrate. n (R)-3-Hydroxybutanoyl-CoA <=> Poly-beta-hydroxybutyrate + n CoA (R04254, EC 2.3.1.304). Catalysed by poly[(R)-3-hydroxyalkanoate] polymerase subunit PhaC: phbC (BN117_3160).
- Poly-beta-hydroxybutyrate <=> (R)-3-((R)-3-Hydroxybutanoyloxy)butanoate. Poly-beta-hydroxybutyrate + H2O <=> Poly[(R)-3-hydroxybutanoate]x + (R)-3-((R)-3-Hydroxybutanoyloxy)butanoate (R05118, EC 3.1.1.75). Catalysed by poly(3-hydroxybutyrate) depolymerase: BN117_3296.
- 4-Hydroxybutanoic acid <=> Succinate semialdehyde. 4-Hydroxybutanoic acid + NAD+ <=> Succinate semialdehyde + NADH + H+ (R01644, EC 1.1.1.61). Catalysed by 4-hydroxybutyrate dehydrogenase: gbd (BN117_1237).
- Succinyl-CoA <=> Succinate. Succinyl-CoA + Acetate <=> Acetyl-CoA + Succinate (R10343, EC 2.8.3.18). Catalysed by succinyl-CoA:acetate CoA-transferase: BN117_1564.
